# Degradation of aromatic compounds - Corynebacterium genitalium
KEGG pathway cgp01220
Organism: Corynebacterium genitalium (Prokaryotes > Bacteria > Actinomycetota > Corynebacterium)
Genes are placed on KEGG's reference pathway by orthology. The organism may not use every step.
Class: Pathway map

Reactions:
  2-Oxo-2,3-dihydrofuran-5-acetate => 3-Oxoadipate. 2-Oxo-2,3-dihydrofuran-5-acetate + H2O <=> 3-Oxoadipate (R02991, EC 3.1.1.24). Catalysed by 3-oxoadipate enol-lactonase: KBP53_08810.
  2-Carboxy-2,5-dihydro-5-oxofuran-2-acetate => 2-Oxo-2,3-dihydrofuran-5-acetate. 2-Carboxy-2,5-dihydro-5-oxofuran-2-acetate <=> 2-Oxo-2,3-dihydrofuran-5-acetate + CO2 (R03470, EC 4.1.1.44). Catalysed by 4-carboxymuconolactone decarboxylase: KBP53_05300.
